Pentose phosphate pathway in Lactobacillus helveticus R0052
Subsystem of AGORA2 Lactobacillus helveticus R0052, a genome-scale metabolic model of Lactobacillus helveticus R0052, version 2.01. It holds 17 reactions and 27 genes.
Reactions are grouped by the subsystem they have in other AGORA2 strains.

reaction | equation | compartment | EC | gene rule | PMID
Deoxyribokinase | ATP + 2-deoxy-D-ribose => 2-deoxy-D-ribose 5-phosphate(2-) + ADP + H+ | cytoplasm | 2.7.1.15 | R0052_RS07970 or rbsK [WP_014919209.1] | -
2-Deoxy-D-ribose-5-phosphate acetaldehyde-lyase | 2-deoxy-D-ribose 5-phosphate(2-) <=> Acetaldehyde + Glyceraldehyde 3-phosphate | cytoplasm | 4.1.2.4 | R0052_RS01905 | -
D-xylulose-5-phosphate:thiamin diphosphate glycolaldehydetransferase | H+ + Thiamine diphosphate + D-xylulose 5-phosphate(2-) <=> alpha,beta-Dihydroxyethyl-ThDP + Glyceraldehyde 3-phosphate | cytoplasm | - | AADV52_RS10225 [WP_014918255.1] | -
beta-D-Glucose-6-phosphateNADP+ 1-oxoreductase | beta-D-glucose 6-phosphate + NADP+ <=> 6-phospho-D-glucono-1,5-lactone + H+ + NADPH | cytoplasm | 1.1.1.49 | 880633.7.1917_46.peg | -
6-Phosphogluconolactonase | 6-phospho-D-glucono-1,5-lactone + H2O => 6-Phospho-D-gluconate + H+ | cytoplasm | 3.1.1.31 | 880633.7.662_32.peg | -
Phosphogluconate Dehydrogenase | 6-Phospho-D-gluconate + NADP+ => CO2 + NADPH + D-ribulose 5-phosphate(2-) | cytoplasm | 1.1.1.351, 1.1.1.44 | 880633.7.2429_18.peg | -
Ribulose 5-Phosphate 3-Epimerase | D-ribulose 5-phosphate(2-) <=> D-xylulose 5-phosphate(2-) | cytoplasm | 5.1.3.1 | R0052_RS04120 or rpe [WP_014918589.1] or R0052_RS09030 or rfbC [WP_014919381.1] | -
D-Xylulose 5-phosphate D-glyceraldehyde-3-phosphate-lyase | phosphate + D-xylulose 5-phosphate(2-) => Acetyl phosphate + Glyceraldehyde 3-phosphate + H2O | cytoplasm | 4.1.2.22 | R0052_RS07895 or AADV52_RS05610 [WP_014919195.1] | -
Ribose-5-Phosphate Isomerase | alpha-D-Ribose 5-phosphate <=> D-ribulose 5-phosphate(2-) | cytoplasm | 5.3.1.6 | 880633.7.580_39.peg | -
glucose 6-phosphate dehydrogenase | D-Glucose 6-phosphate + NADP+ => 6-phospho-D-glucono-1,5-lactone + H+ + NADPH | cytoplasm | - | 880633.7.1917_46.peg | -
gluconokinase | ATP + D-gluconate => 6-Phospho-D-gluconate + ADP + H+ | cytoplasm | 2.7.1.12 | R0052_RS01745 or R0052_RS01745 | -
ATP:Sedoheptulose 1-Phosphotransferase | Sedoheptulose + ATP <=> Sedoheptulose 1-phosphate + ADP + H+ | cytoplasm | 2.7.1.3 | R0052_RS08760 or coaA [WP_003629976.1] | -
ATPSedoheptulose 7-phosphate 1-phosphotransferase | ATP + Sedoheptulose 7-phosphate => ADP + H+ + Sedoheptulose 1,7-bisphosphate | cytoplasm | 2.7.1.11 | R0052_RS06080 or R0052_RS10620 or R0052_RS10625 | -
Sedoheptulose 1,7-bisphosphate D-glyceraldehyde-3-phosphate-lyase | Sedoheptulose 1,7-bisphosphate <=> Dihydroxyacetone phosphate + D-Erythrose 4-phosphate | cytoplasm | 4.1.2.13 | R0052_RS02725 | -
Phosphopentomutase | alpha-D-Ribose 1-phosphate <=> alpha-D-Ribose 5-phosphate | cytoplasm | 5.4.2.-, 5.4.2.2, 5.4.2.7 | R0052_RS10125 or pgmB [WP_003630508.1] | -
Phosphoribosylpyrophosphate Synthetase | ATP + alpha-D-Ribose 5-phosphate <=> AMP + H+ + 5-Phospho-alpha-D-ribose 1-diphosphate | cytoplasm | 2.7.6.1 | AADV52_RS09160 [WP_014918102.1] or AADV52_RS09645 [WP_014918179.1] or R0052_RS00690 or R0052_RS01155 | -
Ribokinase | ATP + D-ribose => ADP + H+ + alpha-D-Ribose 5-phosphate | cytoplasm | 2.7.1.15 | R0052_RS07970 or rbsK [WP_014919209.1] | -